Gut microbiome atlas model msp_1003: Reactions with no subsystem (part 2 of 2)
Organism: [Eubacterium] sp. CAG:841 (metagenomic species pangenome msp_1003)
377 reactions.

189. murein D,D-carboxypeptidase (murein5px4px4p) (periplasm), EC 3.4.16.4
   H2O + three disacharide linked murein units (pentapeptide crosslinked tetrapeptide (A2pm->D-ala) tetrapeptide corsslinked tetrapeptide (A2pm->D-ala)) (middle of chain) <=> D-Alanine + three disacharide linked murein units (tetrapeptide crosslinked tetrapeptide (A2pm->D-ala) & tetrapeptide corsslinked tetrapeptide (A2pm->D-ala)) (middle of chain)  (cytosol)

190. murein D,D-carboxypeptidase (murein5p5p) (periplasm), EC 3.4.16.4
   H2O + two linked disacharide pentapeptide murein units (uncrosslinked, middle of chain) <=> D-Alanine + two linked disacharide pentapeptide and tetrapeptide murein units (uncrosslinked, middle of chain)  (cytosol)

191. murein D,D-carboxypeptidase (murein5p4p) (periplasm), EC 3.4.16.4
   H2O + two linked disacharide pentapeptide and tetrapeptide murein units (uncrosslinked, middle of chain) <=> D-Alanine + two linked disacharide tetrapeptide murein units (uncrosslinked, middle of chain)  (cytosol)

192. murein D,D-carboxypeptidase (murein5p3p) (periplasm), EC 3.4.16.4
   H2O + two linked disacharide pentapeptide and tripeptide murein units (uncrosslinked, middle of chain) <=> D-Alanine + two linked disacharide tetrapeptide and tripeptide murein units (uncrosslinked, middle of chain)  (cytosol)

193. murein L,D-carboxypeptidase (murein4p3p) (periplasm), EC 3.4.17.13
   H2O + two linked disacharide tetrapeptide and tripeptide murein units (uncrosslinked, middle of chain) <=> D-Alanine + two linked disacharide tripeptide murein units (uncrosslinked, middle of chain)  (cytosol)

194. murein D,D-endopeptidase (murein5px4p) (periplasm)
   H2O + two disacharide linked murein units, pentapeptide crosslinked tetrapeptide (A2pm->D-ala) (middle of chain) <=> two linked disacharide pentapeptide and tetrapeptide murein units (uncrosslinked, middle of chain)  (cytosol)

195. UDPMurAc(oyl-L-Ala-D-gamma-Glu-L-Lys-D-Ala-D-Ala):undecaprenyl-, EC 2.7.8.13
   Undecaprenylphosphate + UDP-N-acetylmuramoyl-L-alanyl-D-glutamyl-L-lysyl-D-alanyl-D-alanine <=> UMP + N-acetylmuramoyl-L-alanyl-D-glutamyl-L-lysyl-D-alanyl-D-alanine-diphosphoundecaprenol  (cytosol)

196. UDP-N-acetylglucosamine-N-acetylmuramyl-(pentapeptide)pyrophosphoryl-undecaprenol N-acetylglucosamine transferase, EC 2.4.1.227
   UDP-N-acetylglucosamine + N-acetylmuramoyl-L-alanyl-D-glutamyl-L-lysyl-D-alanyl-D-alanine-diphosphoundecaprenol <=> UDP + Undecaprenyl-diphospho-N-acetylmuramoyl-(N-acetylglucosamine)-L-alanyl-D-glutamyl-L-lysyl-D-alanyl-D-alanine  (cytosol)

197. Undecaprenyl-diphospho-N-acetylmuramoyl-(N-acetylglucosamine)-, EC 6.3.1.2
   ATP + NH3 + Undecaprenyl-diphospho-N-acetylmuramoyl-(N-acetylglucosamine)-L-alanyl-D-glutamyl-L-lysyl-D-alanyl-D-alanine => ADP + Phosphate + H+ + Undecaprenyl-diphospho-N-acetylmuramoyl-(N-acetylglucosamine)-L-alanyl-D-glutaminyl-L-lysyl-D-alanyl-D-alanine  (cytosol)

198. nitric oxide, NAD(P)H2:oxygen oxidoreductase, EC 1.14.12.17
   NADH + 2 O2 + 2 NO => NAD + H+ + 2 Nitrate  (cytosol)

199. nitric oxide, NADPH2:oxygen oxidoreductase, EC 1.14.12.17
   NADPH + 2 O2 + 2 NO => NADP + H+ + 2 Nitrate  (cytosol)

200. D-xylulose-5-phosphate:thiamin diphosphate, EC 2.2.1.1, 2.2.1.3
   TPP + D-Xylulose5-phosphate <=> Glyceraldehyde3-phosphate + 2-(1,2-Dihydroxyethyl)-TPP  (cytosol)

201. D-Sedoheptulose-7-phosphate:thiamin diphosphate, EC 2.2.1.1
   TPP + Sedoheptulose7-phosphate <=> ribose-5-phosphate + 2-(1,2-Dihydroxyethyl)-TPP  (cytosol)

202. 5'-ribonucleotide phosphohydrolase, EC 3.1.3.5
   H2O + 5'-Ribonucleotide => Phosphate + H+ + Ribonucleoside  (cytosol)

203. FACOAL140(ISO), EC 6.2.1.3
   ATP + CoA + H+ + fa1 => PPi + AMP + fa1coa  (cytosol)

204. FACOAL150(anteiso), EC 6.2.1.3
   ATP + CoA + H+ + fa4 => PPi + AMP + fa4coa  (cytosol)

205. FACOAL150(ISO), EC 6.2.1.3
   ATP + CoA + H+ + fa3 => PPi + AMP + fa3coa  (cytosol)

206. FACOAL160(ISO), EC 6.2.1.3
   ATP + CoA + H+ + fa6 => PPi + AMP + fa6coa  (cytosol)

207. FACOAL170(anteiso), EC 6.2.1.3
   ATP + CoA + H+ + fa12 => PPi + AMP + fa12coa  (cytosol)

208. FACOAL170(ISO), EC 6.2.1.3
   ATP + CoA + H+ + fa11 => PPi + AMP + fa11coa  (cytosol)

209. Chloride:hydrogen-peroxide oxidoreductase, EC 1.11.1.10
   H2O2 + 2 Cl- + 2 RH <=> 2 H2O + 2 RCl  (cytosol)

210. rxn05778, EC 1.4.1.1, 1.4.1.2, 1.4.1.3, 1.4.1.4, 1.4.1.5, 1.4.1.7, 1.4.1.8, 1.4.1.9, 1.4.1.10, 1.4.1.12, 1.4.1.15, 1.4.1.19, 1.4.1.20
   NADH + NH3 + 2-Oxo acid => H2O + NAD + alpha-Amino acid  (cytosol)

211. rxn05779, EC 1.4.1.1, 1.4.1.2, 1.4.1.3, 1.4.1.4, 1.4.1.5, 1.4.1.7, 1.4.1.8, 1.4.1.9, 1.4.1.10, 1.4.1.12, 1.4.1.15, 1.4.1.19, 1.4.1.20
   NADPH + NH3 + 2-Oxo acid => H2O + NADP + alpha-Amino acid  (cytosol)

212. Dethiobiotin:sulfur sulfurtransferase, EC 2.8.1.6
   2 S-Adenosyl-L-methionine + S + Dethiobiotin => 2 L-Methionine + BIOT + 2 5'-Deoxyadenosine  (cytosol)

213. Formate acetyltransferase-glycine, EC 1.97.1.4
   S-Adenosyl-L-methionine + Dihydroflavodoxin + [Formate C-acetyltransferase]-glycine <=> L-Methionine + 5'-Deoxyadenosine + Flavodoxin semiquinone + [Formate C-acetyltransferase]-glycin-2-yl radical  (cytosol)

214. L-methionine:thioredoxin-disulfide S-oxidoreductase, EC 1.8.4.11, 1.8.4.13
   H2O + L-Methionine + trdox <=> trdrd + L-Methionine (S)-S-oxide  (cytosol)

215. cysteine synthase (Thiosulfate), EC 4.2.99.8, 2.5.1.47, 2.5.1.49
   H2S2O3 + O-Acetyl-L-serine + trdrd => Acetate + Sulfite + L-Cysteine + trdox  (cytosol)

216. peptide-L-methionine:thioredoxin-disulfide S-oxidoreductase, EC 1.8.4.11
   H2O + trdox + Peptide-L-methionine <=> trdrd + Peptide-L-methionine (S)-S-oxide  (cytosol)

217. 2'-Deoxyribonucleoside triphosphate:oxydized-thioredoxin, EC 1.17.4.2
   Ribonucleoside triphosphate + trdrd => H2O + 2'-Deoxyribonucleoside triphosphate + trdox  (cytosol)

218. peptide-methionine:thioredoxin-disulfide S-oxidoreductase, EC 1.8.4.12
   H2O + trdox + Peptide-L-methionine <=> trdrd + Peptide-L-methionine (R)-S-oxide  (cytosol)

219. 2-Lysophosphatidylcholine acylhydrolase, EC 3.1.1.5
   2 H2O + Lecithin => 2 Carboxylic acid + 2 H+ + Glycerophosphocholine  (cytosol)

220. triacylglycerol acylhydrolase, EC 3.1.1.3, 3.1.1.34, 3.1.1.79
   H2O + Triglyceride => Carboxylic acid + H+ + 1,2-Diacyl-sn-glycerol  (cytosol)

221. 1,2-Diacyl-sn-glycerol acylhydrolase, EC 3.1.1.3
   H2O + 1,2-Diacyl-sn-glycerol => Carboxylic acid + H+ + 2-Glyceride  (cytosol)

222. acyl-[acyl-carrier-protein]:NAD+ oxidoreductase, EC 1.3.1.9
   NADH + H+ + trans-2,3-Dehydroacyl-[acyl-carrier protein] => NAD + Acyl-[acyl-carrier protein]  (cytosol)

223. Acyl-[acyl-carrier protein]:NADP+ oxidoreductase (A-specific), EC 1.3.1.10, 1.3.1.39
   NADPH + H+ + trans-2,3-Dehydroacyl-[acyl-carrier protein] => NADP + Acyl-[acyl-carrier protein]  (cytosol)

224. NADH:ubiquinone oxidoreductase, EC 1.6.5.3
   NADH + H+ + Q => NAD + QH2  (cytosol)

225. Protein glutamine amidohydrolase, EC 3.5.1.44
   H2O + Protein glutamine => NH3 + Protein glutamate  (cytosol)

226. UDP-N-acetyl-D-glucosamine:phosphatidylinositol, EC 2.4.1.198
   UDP-N-acetylglucosamine + 1-Phosphatidyl-myo-inositol <=> UDP + N-Acetyl-D-glucosaminylphosphatidylinositol  (cytosol)

227. tRNA-uridine uracilmutase, EC 5.4.99.12
   tRNA uridine => tRNA pseudouridine  (cytosol)

228. alpha-L-fucoside fucohydrolase, EC 3.2.1.51
   H2O + alpha-L-Fucoside => Alcohol + L-Fucose  (cytosol)

229. tRNA-guanine:queuine tRNA-ribosyltransferase, EC 2.4.2.29
   Base Q + tRNA guanine => H+ + Guanine + tRNA queuine  (cytosol)

230. (S)-2-haloacid halidohydrolase, EC 3.8.1.2, 3.8.1.10
   H2O + (S)-2-Haloacid <=> 2 H+ + Halide + (R)-2-Hydroxyacid  (cytosol)

231. Monocarboxylic acid amide amidohydrolase, EC 3.5.1.4
   H2O + Monocarboxylic acid amide => NH3 + Carboxylic acid  (cytosol)

232. S-(2-Hydroxyacyl)glutathione hydrolase, EC 3.1.2.6
   H2O + S-(2-Hydroxyacyl)glutathione => GSH + 2-Hydroxy carboxylate  (cytosol)

233. Aminoacyl-tRNA aminoacylhydrolase, EC 3.1.1.29
   H2O + N-Substituted aminoacyl-tRNA => H+ + tRNA + N-Substituted amino acid  (cytosol)

234. Digalactosyl-diacylglycerol galactohydrolase, EC 3.2.1.22
   H2O + DGDG => Galactose + MGDG  (cytosol)

235. D-Galactosyl-N-acetyl-D-galactosaminyl-(N-acetylneuraminyl)-D-, EC 3.2.1.23
   H2O + GM1 => Galactose + GM2  (cytosol)

236. Cyanoglycoside glucohydrolase, EC 3.2.1.21
   H2O + Cyanoglycoside => D-Glucose + Cyanohydrin  (cytosol)

237. Formyl-L-methionyl peptide amidohydrolase, EC 3.5.1.88
   H2O + Formyl-L-methionyl peptide <=> Formate + H+ + Methionyl peptide  (cytosol)

238. rubredoxin:superoxide oxidoreductase, EC 1.15.1.2
   2 H+ + O2- + Reduced rubredoxin <=> H2O2 + Oxidized rubredoxin  (cytosol)

239. rxn07056, EC 3.5.1.1, 3.5.1.2, 3.5.1.3, 3.5.1.4, 3.5.1.5, 3.5.1.6, 3.5.1.12, 3.5.1.19, 3.5.1.20, 3.5.1.29, 3.5.1.30, 3.5.1.35, 3.5.1.38, 3.5.1.42, 3.5.1.43, 3.5.1.44
   H2O + Amide => NH3 + Carboxylic acid  (cytosol)

240. alpha-D-glucuronate:N-acetyl-beta-D-galactosaminyl-(1->4)-beta-D-, EC 2.4.1.226
   UDPglucuronate + N-Acetyl-beta-D-galactosaminyl-(1->4)-beta-D- glucuronosylproteoglycan <=> UDP + beta-D-Glucuronosyl-(1->3)-N-acetyl-beta-D-galactosaminyl-(1->4)- beta-D-glucuronosylproteoglycan  (cytosol)

241. n-alkanal:NAD+ 2-oxidoreductase, EC 1.3.1.74
   NAD + n-Alkanal <=> NADH + H+ + Alk-2-enal  (cytosol)

242. n-alkanal:NADP+ 2-oxidoreductase, EC 1.3.1.74
   NADP + n-Alkanal <=> NADPH + H+ + Alk-2-enal  (cytosol)

243. NADH:quinone oxidoreductase, EC 1.6.5.2
   NADH + H+ + Chinone => NAD + Quinol  (cytosol)

244. 3-oxoacyl-[acyl-carrier-protein] reductase (n-C12:1), EC 1.1.1.100
   NADPH + H+ + 3-oxo-cis-dodec-5-enoyl-[acyl-carrier protein] => NADP + (R)-3-hydroxy-cis-dodec-5-enoyl-[acyl-carrier protein]  (cytosol)

245. 3-oxoacyl-[acyl-carrier-protein] reductase (n-C14:1), EC 1.1.1.100
   NADPH + H+ + 3-oxo-cis-myristol-7-eoyl-[acyl-carrier protein] => NADP + (R)-3-hydroxy-cis-myristol-7-eoyl-[acyl-carrier protein]  (cytosol)

246. 3-oxoacyl-[acyl-carrier-protein] reductase (n-C16:1), EC 1.1.1.100
   NADPH + H+ + 3-oxo-cis-palm-9-eoyl-[acyl-carrier protein] => NADP + (R)-3-hydroxy-cis-palm-9-eoyl-[acyl-carrier protein]  (cytosol)

247. 3-oxoacyl-[acyl-carrier-protein] reductase (n-C18:0), EC 1.1.1.100
   NADPH + H+ + 3-Oxooctadecanoyl-[acyl-carrier protein] => NADP + R-3-Hydroxyoctadecanoyl-acyl-carrierprotein-  (cytosol)

248. 3-oxoacyl-[acyl-carrier-protein] reductase (n-C18:1), EC 1.1.1.100
   NADPH + H+ + 3-oxo-cis-vacc-11-enoyl-[acyl-carrier protein] => NADP + (R)-3-hydroxy-cis-vacc-11-enoyl-[acyl-carrier protein]  (cytosol)

249. 3-oxoacyl-[acyl-carrier-protein] reductase (n-C4:0), EC 1.1.1.100
   NADPH + H+ + Acetoacetyl-ACP => NADP + (R)-3-Hydroxyacyl-[acyl-carrier protein]  (cytosol)

250. Biotin synthase, EC 2.8.1.6
   S-Adenosyl-L-methionine + S + Dethiobiotin => L-Methionine + H+ + BIOT + 5'-Deoxyadenosine  (cytosol)

251. diacylglycerol kinase (n-C12:0), EC 2.7.1.107
   ATP + 1,2-Diacyl-sn-glycerol didodecanoyl => ADP + 1,2-didodecanoyl-sn-glycerol 3-phosphate  (cytosol)

252. diacylglycerol kinase (n-C14:0), EC 2.7.1.107
   ATP + 1,2-Diacyl-sn-glycerol ditetradecanoyl => ADP + 1,2-ditetradecanoyl-sn-glycerol 3-phosphate  (cytosol)

253. diacylglycerol kinase (n-C14:1), EC 2.7.1.107
   ATP + 1,2-Diacyl-sn-glycerol ditetradec-7-enoyl => ADP + 1,2-ditetradec-7-enoyl-sn-glycerol 3-phosphate  (cytosol)

254. diacylglycerol kinase (n-C16:0), EC 2.7.1.107
   ATP + 1,2-Diacyl-sn-glycerol dihexadecanoyl => ADP + 1,2-dihexadecanoyl-sn-glycerol 3-phosphate  (cytosol)

255. diacylglycerol kinase (n-C16:1), EC 2.7.1.107
   ATP + 1,2-Diacyl-sn-glycerol dihexadec-9-enoyl => ADP + 1,2-dihexadec-9-enoyl-sn-glycerol 3-phosphate  (cytosol)

256. diacylglycerol kinase (n-C18:0), EC 2.7.1.107
   ATP + 1,2-Diacyl-sn-glycerol dioctadecanoyl => ADP + 1,2-dioctadecanoyl-sn-glycerol 3-phosphate  (cytosol)

257. diacylglycerol kinase (n-C18:1), EC 2.7.1.107
   ATP + 1,2-Diacyl-sn-glycerol dioctadec-11-enoyl => ADP + 1,2-dioctadec-11-enoyl-sn-glycerol 3-phosphate  (cytosol)

258. enoyl-[acyl-carrier-protein] reductase (NADH) (n-C12:1), EC 1.3.1.9
   NADH + H+ + trans-3-cis-5-dodecenoyl-[acyl-carrier protein] => NAD + cis-dodec-5-enoyl-[acyl-carrier protein]  (cytosol)

259. enoyl-[acyl-carrier-protein] reductase (NADPH) (n-C12:1), EC 1.3.1.10
   NADPH + H+ + trans-3-cis-5-dodecenoyl-[acyl-carrier protein] => NADP + cis-dodec-5-enoyl-[acyl-carrier protein]  (cytosol)

260. enoyl-[acyl-carrier-protein] reductase (NADH) (n-C14:1), EC 1.3.1.9
   NADH + H+ + trans-3-cis-7-myristoleoyl-[acyl-carrier protein] => NAD + Tetradecenoyl-ACP  (cytosol)

261. fatty-acyl-ACP hydrolase, EC 3.1.2.14
   H2O + Tetradecenoyl-ACP => H+ + ACP + tetradecenoate  (cytosol)

262. enoyl-[acyl-carrier-protein] reductase (NADPH) (n-C14:1), EC 1.3.1.10
   NADPH + H+ + trans-3-cis-7-myristoleoyl-[acyl-carrier protein] => NADP + Tetradecenoyl-ACP  (cytosol)

263. enoyl-[acyl-carrier-protein] reductase (NADH) (n-C16:1), EC 1.3.1.9
   NADH + H+ + trans-3-cis-9-palmitoleoyl-[acyl-carrier protein] => NAD + Hexadecenoyl-ACP  (cytosol)

264. fatty-acyl-ACP hydrolase, EC 3.1.2.14
   H2O + Hexadecenoyl-ACP => H+ + ACP + hexadecenoate  (cytosol)

265. enoyl-[acyl-carrier-protein] reductase (NADPH) (n-C16:1), EC 1.3.1.10
   NADPH + H+ + trans-3-cis-9-palmitoleoyl-[acyl-carrier protein] => NADP + Hexadecenoyl-ACP  (cytosol)

266. enoyl-[acyl-carrier-protein] reductase (NADH) (n-C18:0), EC 1.3.1.9
   NADH + H+ + trans-octadec-2-enoyl-[acyl-carrier protein] => NAD + Octadecanoyl-ACP  (cytosol)

267. enoyl-[acyl-carrier-protein] reductase (NADPH) (n-C18:0), EC 1.3.1.10
   NADPH + H+ + trans-octadec-2-enoyl-[acyl-carrier protein] => NADP + Octadecanoyl-ACP  (cytosol)

268. enoyl-[acyl-carrier-protein] reductase (NADH) (n-C18:1), EC 1.3.1.9
   NADH + H+ + trans-3-cis-11-vacceoyl-[acyl-carrier protein] => NAD + Octadecenoyl-ACP  (cytosol)

269. fatty-acyl-ACP hydrolase, EC 3.1.2.14
   H2O + Octadecenoyl-ACP => H+ + ACP + octadecenoate  (cytosol)

270. enoyl-[acyl-carrier-protein] reductase (NADPH) (n-C18:1), EC 1.3.1.10
   NADPH + H+ + trans-3-cis-11-vacceoyl-[acyl-carrier protein] => NADP + Octadecenoyl-ACP  (cytosol)

271. fatty-acid-CoA ligase (decanoate transport via vectoral Co-A coupling), EC 6.2.1.3
   ATP + CoA + H+ + Decanoate => PPi + AMP + Decanoyl-CoA  (cytosol)

272. fatty-acid-CoA ligase (hexanoate transport via vectoral Co-A coupling), EC 6.2.1.3
   ATP + CoA + H+ + Hexanoate => PPi + AMP + Hexanoyl-CoA  (cytosol)

273. fatty-acid-CoA ligase (octanoate transport via vectoral Co-A coupling), EC 6.2.1.3
   ATP + CoA + H+ + octanoate => PPi + AMP + Octanoyl-CoA  (cytosol)

274. Glycerophosphodiester phosphodiesterase (Glycerophosphoserine), EC 3.1.4.46
   H2O + Glycerophosphoserine => L-Serine + Glycerol-3-phosphate  (cytosol)

275. Lysophospholipase L1 (2-acylglycerophosphoethanolamine, n-C12:0) (periplasm), EC 3.1.1.5
   H2O + 1-Acyl-sn-glycero-3-phosphoethanolamine dodecanoyl => H+ + Glycerophosphoethanolamine + ddca  (cytosol)

276. Lysophospholipase L1 (2-acylglycerophosphoethanolamine, n-C14:0) (periplasm), EC 3.1.1.5
   H2O + 1-Acyl-sn-glycero-3-phosphoethanolamine tetradecanoyl => H+ + Glycerophosphoethanolamine + Myristic acid  (cytosol)

277. Lysophospholipase L1 (2-acylglycerophosphoethanolamine, n-C14:1) (periplasm), EC 3.1.1.5
   H2O + 1-Acyl-sn-glycero-3-phosphoethanolamine tetradec-7-enoyl => H+ + Glycerophosphoethanolamine + tetradecenoate  (cytosol)

278. Lysophospholipase L1 (2-acylglycerophosphoethanolamine, n-C16:0) (periplasm), EC 3.1.1.5
   H2O + 1-Acyl-sn-glycero-3-phosphoethanolamine hexadecanoyl => H+ + Palmitate + Glycerophosphoethanolamine  (cytosol)

279. Lysophospholipase L1 (2-acylglycerophosphoethanolamine, n-C16:1) (periplasm), EC 3.1.1.5
   H2O + 1-Acyl-sn-glycero-3-phosphoethanolamine hexadec-9-enoyl => H+ + Glycerophosphoethanolamine + hexadecenoate  (cytosol)

280. Lysophospholipase L1 (2-acylglycerophosphoethanolamine, n-C18:0) (periplasm), EC 3.1.1.5
   H2O + H+ + L-2-Lysophosphatidylethanolamine => Glycerophosphoethanolamine + ocdca  (cytosol)

281. Lysophospholipase L1 (2-acylglycerophosphoethanolamine, n-C18:1) (periplasm), EC 3.1.1.5
   H2O + L-2-Lysophosphatidylethanolamine => H+ + Glycerophosphoethanolamine + octadecenoate  (cytosol)

282. Lysophospholipase L1 (2-acylglycerophosphoglycerol, n-C12:0) (periplasm), EC 3.1.1.5
   H2O + 1-Acyl-sn-glycero-3-phosphoglycerol dodecanoyl => H+ + ddca + Glycerophosphoglycerol  (cytosol)

283. Glycerophosphodiester phosphodiesterase (Glycerophosphoglycerol), EC 3.1.4.46
   H2O + Glycerophosphoglycerol => Glycerol-3-phosphate + Glycerol  (cytosol)

284. Lysophospholipase L1 (2-acylglycerophosphoglycerol, n-C14:0) (periplasm), EC 3.1.1.5
   H2O + 1-Acyl-sn-glycero-3-phosphoglycerol tetradecanoyl => H+ + Glycerophosphoglycerol + Myristic acid  (cytosol)

285. Lysophospholipase L1 (2-acylglycerophosphoglycerol, n-C14:1) (periplasm), EC 3.1.1.5
   H2O + 1-Acyl-sn-glycero-3-phosphoglycerol tetradec-7-enoyl => H+ + Glycerophosphoglycerol + tetradecenoate  (cytosol)

286. Lysophospholipase L1 (2-acylglycerophosphoglycerol, n-C16:0) (periplasm), EC 3.1.1.5
   H2O + 1-Acyl-sn-glycero-3-phosphoglycerol hexadecanoyl => H+ + Palmitate + Glycerophosphoglycerol  (cytosol)

287. Lysophospholipase L1 (2-acylglycerophosphoglycerol, n-C16:1) (periplasm), EC 3.1.1.5
   H2O + 1-Acyl-sn-glycero-3-phosphoglycerol hexadec-9-enoyl => H+ + Glycerophosphoglycerol + hexadecenoate  (cytosol)

288. Lysophospholipase L1 (2-acylglycerophosphoglycerol, n-C18:0) (periplasm), EC 3.1.1.5
   H2O + 1-Acyl-sn-glycero-3-phosphoglycerol octadecanoyl => H+ + ocdca + Glycerophosphoglycerol  (cytosol)

289. Lysophospholipase L1 (2-acylglycerophosphoglycerol, n-C18:1) (periplasm), EC 3.1.1.5
   H2O + 1-Acyl-sn-glycero-3-phosphoglycerol octadec-11-enoyl => H+ + Glycerophosphoglycerol + octadecenoate  (cytosol)

290. Lysophospholipase L2 (2-acylglycerophosphotidate, n-C12:0), EC 3.1.1.5
   H2O + 2-dodecanoyl-sn-glycerol 3-phosphate => H+ + Glycerol-3-phosphate + ddca  (cytosol)

291. Lysophospholipase L2 (2-acylglycerophosphotidate, n-C14:0), EC 3.1.1.5
   H2O + 2-tetradecanoyl-sn-glycerol 3-phosphate => H+ + Glycerol-3-phosphate + Myristic acid  (cytosol)

292. Lysophospholipase L2 (2-acylglycerophosphotidate, n-C14:1), EC 3.1.1.5
   H2O + 2-tetradec-7-enoyl-sn-glycerol 3-phosphate => H+ + Glycerol-3-phosphate + tetradecenoate  (cytosol)

293. Lysophospholipase L2 (2-acylglycerophosphotidate, n-C16:0), EC 3.1.1.5
   H2O + 2-hexadecanoyl-sn-glycerol 3-phosphate => H+ + Glycerol-3-phosphate + Palmitate  (cytosol)

294. Lysophospholipase L2 (2-acylglycerophosphotidate, n-C16:1), EC 3.1.1.5
   H2O + 2-hexadec-9-enoyl-sn-glycerol 3-phosphate => H+ + Glycerol-3-phosphate + hexadecenoate  (cytosol)

295. Lysophospholipase L2 (2-acylglycerophosphotidate, n-C18:0), EC 3.1.1.5
   H2O + 2-octadecanoyl-sn-glycerol 3-phosphate => H+ + Glycerol-3-phosphate + ocdca  (cytosol)

296. Lysophospholipase L2 (2-acylglycerophosphotidate, n-C18:1), EC 3.1.1.5
   H2O + 2-octadec-11-enoyl-sn-glycerol 3-phosphate => H+ + Glycerol-3-phosphate + octadecenoate  (cytosol)

297. Lysophospholipase L2 (2-acylglycerophosphoethanolamine, n-C12:0), EC 3.1.1.5
   H2O + 2-Acyl-sn-glycero-3-phosphoethanolamine dodecanoyl => H+ + Glycerophosphoethanolamine + ddca  (cytosol)

298. Lysophospholipase L2 (2-acylglycerophosphoethanolamine, n-C14:0), EC 3.1.1.5
   H2O + 2-Acyl-sn-glycero-3-phosphoethanolamine tetradecanoyl => H+ + Glycerophosphoethanolamine + Myristic acid  (cytosol)

299. Lysophospholipase L2 (2-acylglycerophosphoethanolamine, n-C14:1), EC 3.1.1.5
   H2O + 2-Acyl-sn-glycero-3-phosphoethanolamine tetradec-7-enoyl => H+ + Glycerophosphoethanolamine + tetradecenoate  (cytosol)

300. Lysophospholipase L2 (2-acylglycerophosphoethanolamine, n-C16:0), EC 3.1.1.5
   H2O + 2-Acyl-sn-glycero-3-phosphoethanolamine (n-C16:0) => H+ + Palmitate + Glycerophosphoethanolamine  (cytosol)

301. Lysophospholipase L2 (2-acylglycerophosphoethanolamine, n-C16:1), EC 3.1.1.5
   H2O + 2-Acyl-sn-glycero-3-phosphoethanolamine hexadec-9-enoyl => H+ + Glycerophosphoethanolamine + hexadecenoate  (cytosol)

302. Lysophospholipase L2 (2-acylglycerophosphoethanolamine, n-C18:0), EC 3.1.1.5
   H2O + 2-Acyl-sn-glycero-3-phosphoethanolamine (n-C18:0) => H+ + Glycerophosphoethanolamine + ocdca  (cytosol)

303. Lysophospholipase L2 (2-acylglycerophosphoethanolamine, n-C18:1), EC 3.1.1.5
   H2O + 2-Acyl-sn-glycero-3-phosphoethanolamine octadec-11-enoyl => H+ + Glycerophosphoethanolamine + octadecenoate  (cytosol)

304. Lysophospholipase L2 (2-acylglycerophosphoglycerol, n-C12:0), EC 3.1.1.5
   H2O + 2-Acyl-sn-glycero-3-phosphoglycerol dodecanoyl => H+ + ddca + Glycerophosphoglycerol  (cytosol)

305. Lysophospholipase L2 (2-acylglycerophosphoglycerol, n-C14:0), EC 3.1.1.5
   H2O + 2-Acyl-sn-glycero-3-phosphoglycerol tetradecanoyl => H+ + Glycerophosphoglycerol + Myristic acid  (cytosol)

306. Lysophospholipase L2 (2-acylglycerophosphoglycerol, n-C14:1), EC 3.1.1.5
   H2O + 2-Acyl-sn-glycero-3-phosphoglycerol tetradec-7-enoyl => H+ + Glycerophosphoglycerol + tetradecenoate  (cytosol)

307. Lysophospholipase L2 (2-acylglycerophosphoglycerol, n-C16:0), EC 3.1.1.5
   H2O + 2-Acyl-sn-glycero-3-phosphoglycerol hexadecanoyl => H+ + Palmitate + Glycerophosphoglycerol  (cytosol)

308. Lysophospholipase L2 (2-acylglycerophosphoglycerol, n-C16:1), EC 3.1.1.5
   H2O + 2-Acyl-sn-glycero-3-phosphoglycerol hexadec-9-enoyl => H+ + Glycerophosphoglycerol + hexadecenoate  (cytosol)

309. Lysophospholipase L2 (2-acylglycerophosphoglycerol, n-C18:0), EC 3.1.1.5
   H2O + 2-Acyl-sn-glycero-3-phosphoglycerol octadecanoyl => H+ + ocdca + Glycerophosphoglycerol  (cytosol)

310. Lysophospholipase L2 (2-acylglycerophosphoglycerol, n-C18:1), EC 3.1.1.5
   H2O + 2-Acyl-sn-glycero-3-phosphoglycerol octadec-11-enoyl => H+ + Glycerophosphoglycerol + octadecenoate  (cytosol)

311. murein L,D-carboxypeptidase (murein5px4p) (periplasm), EC 3.4.17.13
   H2O + two disacharide linked murein units, pentapeptide crosslinked tetrapeptide (A2pm->D-ala) (middle of chain) <=> Ala-Ala + two disacharide linked murein units, tripeptide crosslinked tetrapeptide (A2pm->D-ala) (middle of chain)  (cytosol)

312. murein L,D-carboxypeptidase (murein5p5p) (periplasm), EC 3.4.17.13
   H2O + two linked disacharide pentapeptide murein units (uncrosslinked, middle of chain) <=> Ala-Ala + two linked disacharide pentapeptide and tripeptide murein units (uncrosslinked, middle of chain)  (cytosol)

313. 5'-nucleotidase (dIMP), EC 3.1.3.5
   H2O + dIMP => Phosphate + H+ + Deoxyinosine  (cytosol)

314. Nucleoside triphosphate tripolyhydrolase, EC 3.1.5.1
   H2O + GTP => H+ + Guanosine + Triphosphate  (cytosol)

315. 1,4-alpha-glucan branching enzyme, EC 2.4.1.18
   Amylose <=> Glycogen  (cytosol)

316. cpd00155 phosphorylase, EC 2.4.1.1
   Phosphate + H+ + Glycogen <=> Glucose-1-phosphate + glycogen(n-1)  (cytosol)

317. glycogen phosphorylase, EC 2.4.1.1
   Phosphate + H+ + branching glycogen <=> Glucose-1-phosphate + glycogen(n-1)branch  (cytosol)

318. glycogen synthase (ADPGlc), EC 2.4.1.21
   ADPglucose + glycogen(n-1) <=> ADP + Glycogen  (cytosol)

319. 1,4-alpha-glucan branching enzyme (glycogen -> bglycogen), EC 2.4.1.18
   Glycogen <=> branching glycogen  (cytosol)

320. glutamate-5-semialdehyde dehydrogenase, EC 1.2.1.41
   NADH + L-Glutamyl 5-phosphate <=> NAD + Phosphate + L-Glutamate5-semialdehyde  (cytosol)

321. fatty-acid--CoA ligase (n-C26:0), peroxisomal, EC 6.2.1.3
   ATP + CoA + H+ + hexacosanoate => PPi + AMP + Hexacosanoyl-CoA  (cytosol)

322. fatty-acid--CoA ligase (n-C24:0), peroxisomal, EC 6.2.1.3
   ATP + CoA + H+ + tetracosanoate => PPi + AMP + Lignoceroyl-CoA  (cytosol)

323. fatty-acyl-ACP hydrolase, EC 3.1.2.14
   H2O + Octadecynoyl-ACP => H+ + ACP + octadecynoate  (cytosol)

324. fatty-acid--CoA ligase (octadecynoate), EC 6.2.1.3
   ATP + CoA + H+ + octadecynoate => PPi + AMP + Octadecynoyl-CoA  (cytosol)

325. biotin synthase, EC 2.8.1.6
   S + Dethiobiotin => 2 H+ + BIOT  (cytosol)

326. 4-amino-5-hydroxymethyl-2-methylpyrimidine synthetase
   AIR => Phosphate + Glycolaldehyde + Toxopyrimidine  (cytosol)

327. alpha-amylase, EC 3.2.1.1
   Starch <=> Dextrin  (cytosol)

328. fatty-acid--CoA ligase (Iso-C16:1), EC 6.2.1.3
   ATP + CoA + Fatty acid (Iso-C16:1) => PPi + AMP + Iso-C16:1 CoA  (cytosol)

329. fatty-acid--CoA ligase (anteiso-C17:1), EC 6.2.1.3
   ATP + CoA + Fatty acid (Anteiso-C17:1) => PPi + AMP + Anteiso-C17:1 CoA  (cytosol)

330. fatty-acid--CoA ligase (Iso-C17:1), EC 6.2.1.3
   ATP + CoA + Fatty acid (Iso-C17:1) => PPi + AMP + Iso-C17:1 CoA  (cytosol)

331. dCMP deaminase (CMP), EC 3.5.4.12
   H2O + CMP + H+ => NH3 + UMP  (cytosol)

332. NAD kinase (GTP), EC 2.7.1.23
   NAD + GTP => NADP + GDP  (cytosol)

333. NAD kinase (dGTP), EC 2.7.1.23
   NAD + dGTP => NADP + dGDP  (cytosol)

334. NAD kinase (dTTP), EC 2.7.1.23
   NAD + TTP => NADP + dTDP  (cytosol)

335. cob(I)alamin adenosyltransferase, EC 2.5.1.17
   H2O + ATP + Cbl <=> Phosphate + PPi + Calomide  (cytosol)

336. CDP-glycerol:poly(glycerophosphate) glycerophosphotransferase, EC 2.7.8.12
   45 CDPglycerol + N-Acetyl-beta-D-mannosaminyl-1,4-N-acetyl-D- glucosaminyldiphosphoundecaprenol => 45 CMP + Prenol-45n teichoic acid  (cytosol)

337. isoheptadecanoyl-Diacylglycerol kinase, EC 2.7.1.107
   ATP + 1,2-Diisoheptadecanoyl-sn-glycerol => ADP + 1,2-diisoheptadecanoyl-sn-glycerol 3-phosphate  (cytosol)

338. anteisoheptadecanoyl-Diacylglycerol kinase, EC 2.7.1.107
   ATP + 1,2-Dianteisoheptadecanoyl-sn-glycerol => ADP + 1,2-dianteisoheptadecanoyl-sn-glycerol 3-phosphate  (cytosol)

339. isotetradecanoyl-Diacylglycerol kinase, EC 2.7.1.107
   ATP + 1,2-Diisotetradecanoyl-sn-glycerol => ADP + 1,2-diisotetradecanoyl-sn-glycerol 3-phosphate  (cytosol)

340. isopentadecanoyl-Diacylglycerol kinase, EC 2.7.1.107
   ATP + 1,2-Diisopentadecanoyl-sn-glycerol => ADP + 1,2-diisopentadecanoyl-sn-glycerol 3-phosphate  (cytosol)

341. anteisopentadecanoyl-Diacylglycerol kinase, EC 2.7.1.107
   ATP + 1,2-Dianteisopentadecanoyl-sn-glycerol => ADP + 1,2-dianteisopentadecanoyl-sn-glycerol 3-phosphate  (cytosol)

342. isohexadecanoyl-Diacylglycerol kinase, EC 2.7.1.107
   ATP + 1,2-Diisohexadecanoyl-sn-glycerol => ADP + 1,2-diisohexadecanoyl-sn-glycerol 3-phosphate  (cytosol)

343. palmitoyl-lipoteichoic acid synthesis (n=24), linked, unsubstituted, EC 2.7.8.12
   24 CDPglycerol + Diglucosyl-1,2 dipalmitoylglycerol => 24 CMP + Palmitoyllipoteichoic acid (n=24), linked, unsubstituted  (cytosol)

344. myristoyl-lipoteichoic acid synthesis (n=24), linked, unsubstituted, EC 2.7.8.12
   24 CDPglycerol + Diglucosyl-1,2 dimyristoylglycerol => 24 CMP + Myristoyllipoteichoic acid (n=24), linked, unsubstituted  (cytosol)

345. stearoyl-lipoteichoic acid synthesis (n=24), linked, unsubstituted, EC 2.7.8.12
   24 CDPglycerol + Diglucosyl-1,2 distearoylglycerol => 24 CMP + Stearoyllipoteichoic acid (n=24), linked, unsubstituted  (cytosol)

346. isoheptadecanoyl-lipoteichoic acid synthesis (n=24), linked, unsubstituted, EC 2.7.8.12
   24 CDPglycerol + Diglucosyl-1,2 diisoheptadecanoylglycerol => 24 CMP + Isoheptadecanoyllipoteichoic acid (n=24), linked, unsubstituted  (cytosol)

347. anteisoheptadecanoyl-lipoteichoic acid synthesis (n=24), linked, unsubstituted, EC 2.7.8.12
   24 CDPglycerol + Diglucosyl-1,2 dianteisoheptadecanoylglycerol => 24 CMP + Anteisoheptadecanoyllipoteichoic acid (n=24), linked, unsubstituted  (cytosol)

348. isotetradecanoyl-lipoteichoic acid synthesis (n=24), linked, unsubstituted, EC 2.7.8.12
   24 CDPglycerol + Diglucosyl-1,2 diisotetradecanoylglycerol => 24 CMP + Isotetradecanoyllipoteichoic acid (n=24), linked, unsubstituted  (cytosol)

349. isopentadecanoyl-lipoteichoic acid synthesis (n=24), linked, unsubstituted, EC 2.7.8.12
   24 CDPglycerol + Diglucosyl-1,2 diisopentadecanoylglycerol => 24 CMP + Isopentadecanoyllipoteichoic acid (n=24), linked, unsubstituted  (cytosol)

350. anteisopentadecanoyl-lipoteichoic acid synthesis (n=24), linked, unsubstituted, EC 2.7.8.12
   24 CDPglycerol + Diglucosyl-1,2 dianteisopentadecanoylglycerol => 24 CMP + Anteisopentadecanoyllipoteichoic acid (n=24), linked, unsubstituted  (cytosol)

351. isohexadecanoyl-lipoteichoic acid synthesis (n=24), linked, unsubstituted, EC 2.7.8.12
   24 CDPglycerol + Diglucosyl-1,2 diisohexadecanoylglycerol => 24 CMP + Isohexadecanoyllipoteichoic acid (n=24), linked, unsubstituted  (cytosol)

352. fatty-acid--CoA ligase (Iso-C14:0), EC 6.2.1.3
   ATP + CoA + H+ + fa1 => PPi + AMP + Iso-C14:0 CoA  (cytosol)

353. fatty-acid--CoA ligase (anteiso-C15:0), EC 6.2.1.3
   ATP + CoA + H+ + fa4 => PPi + AMP + Anteiso-C15:0 CoA  (cytosol)

354. fatty-acid--CoA ligase (Iso-C15:0), EC 6.2.1.3
   ATP + CoA + H+ + fa3 => PPi + AMP + Iso-C15:0 CoA  (cytosol)

355. fatty-acid--CoA ligase (Iso-C16:0), EC 6.2.1.3
   ATP + CoA + H+ + fa6 => PPi + AMP + Iso-C16:0 CoA  (cytosol)

356. fatty-acid--CoA ligase (anteiso-C17:0), EC 6.2.1.3
   ATP + CoA + H+ + fa12 => PPi + AMP + Anteiso-C17:0 CoA  (cytosol)

357. fatty-acid--CoA ligase (Iso-C17:0), EC 6.2.1.3
   ATP + CoA + H+ + fa11 => PPi + AMP + Iso-C17:0 CoA  (cytosol)

358. rxn11511, EC 3.5.-.-
   H2O + Fructoselysine 6-phosphate <=> L-Lysine + D-glucose-6-phosphate  (cytosol)

359. Lysyl-tRNA synthetase, EC 6.1.1.6
   ATP + L-Lysine + H+ + tRNA(Lys) => PPi + AMP + L-Lysine-tRNA (Lys)  (cytosol)

360. S-Adenosyl-L-methionine:tRNA (guanine-N1-)-methyltransferase, EC 2.1.1.31
   S-Adenosyl-L-methionine + tRNA guanine => S-Adenosyl-homocysteine + H+ + tRNA containing N1-methylguanine  (cytosol)

361. S-Adenosyl-L-methionine:tRNA (guanine-N7-)-methyltransferase, EC 2.1.1.33
   S-Adenosyl-L-methionine + tRNA guanine => S-Adenosyl-homocysteine + tRNA containing N7-methylguanine  (cytosol)

362. ferrochelatase
   Fe2+ + Protoporphyrin <=> Heme + 2 H+  (cytosol)

363. adenine phosphoribosyltransferase, EC 2.4.2.7
   PPi + AICAR <=> PRPP + C04051  (cytosol)

364. 3-Hydroxybutyryl-CoA-hydratase
   H2O + Crotonyl-CoA <=> 3-Hydroxybutyryl-CoA  (cytosol)

365. 3-Hydroxybutyryl-CoA-reductase
   NAD + 3-Hydroxybutyryl-CoA <=> NADH + H+ + Acetoacetyl-CoA  (cytosol)

366. ferredoxin-NADP reductase, EC 1.18.1.2
   NADP + H+ + ferrodoxin (reduced form 4:2) <=> NADPH + ferrodoxin (oxidized form 4:2)  (cytosol)

367. proline oxidase, EC 1.5.1.2
   L-Proline + Ubiquinone-8 => H+ + 1-Pyrroline-5-carboxylate + Ubiquinol-8  (cytosol)

368. Peptidoglycan subunit synthesis
   2 Undecaprenyl-diphospho-N-acetylmuramoyl--N-acetylglucosamine-L-ala-D-glu-meso-2-6-diaminopimeloyl-D-ala-D-ala => 2 H+ + 2 Bactoprenyl diphosphate + two linked disacharide pentapeptide murein units (uncrosslinked, middle of chain)  (cytosol)

369. ATP:N-acetyl-D-hexosamine 1-phosphotransferase, EC 2.7.1.162
   ATP + N-Acetyl-D-hexosamine <=> ADP + N-Acetyl-alpha-D-hexosamine 1-phosphate  (cytosol)

370. [enzyme]-S-sulfanylcysteine:tRNA-uridine sulfurtransferase(ATP-hydrolysing), EC 2.8.1.4
   ATP + tRNA uridine + C15812 <=> PPi + AMP + C15811 + tRNA containing s2U  (cytosol)

371. Aromatic-amino-acid:2-oxoglutarate aminotransferase, EC 2.6.1.57
   L-Glutamate + Aromatic oxo acid => 2-Oxoglutarate + 3 H+ + Aromatic amino acid  (cytosol)

372. 4-Hydroxy-L-glutamate:2-oxoglutarate aminotransferase, EC 2.6.1.23, 2.6.1.1
   2-Oxoglutarate + 4-Hydroxy-L-glutamate <=> L-Glutamate + 4-Hydroxy-2-oxoglutarate  (cytosol)

373. rxn11732, EC 1.1.1.95
   NADH + 2-Oxoglutarate + H+ => NAD + 2-Hydroxyglutarate  (cytosol)

374. AMP,sulfite:(acceptor) oxidoreductase, EC 1.8.99.2
   AMP + Cytochrome c3+ + Selenite => 2 H+ + Cytochrome c2+ + Adenylylselenate  (cytosol)

375. AMP,sulfite:(acceptor) oxidoreductase, EC 1.8.99.2
   2 Cytochrome c2+ + Adenylylselenate => AMP + 2 Cytochrome c3+ + Selenite  (cytosol)

376. Alditol:NAD+ 1-oxidoreductase, EC 1.1.1.21
   NADH + H+ + Aldose => NAD + Alditol  (cytosol)

377. Alditol:NADP+ 1-oxidoreductase, EC 1.1.1.21
   NADP + Alditol <=> NADPH + H+ + Aldose  (cytosol)